One subsystem of EMBL GEMs Tannerella forsythia 92A2, a genome-scale metabolic model of Tannerella forsythia 92A2: 6 reactions and 5 genes.
The model file names no subsystems; reactions are grouped by the subsystem or pathway that their identifiers have in BiGG, VMH, KEGG or MetaCyc, so a group may be only a fragment of its pathway.

1. Nicotinate-mononucleotide adenylyltransferase, EC 6.3.5.1
   ATP + Deamino-NAD+ + L-Glutamine + H2O → AMP + L-Glutamate + H+ + NAD+ + Diphosphate  (cytosol)
   Genes: BFO_RS10075

2. Nicotinamide ribonucleotide phosphohydrolase, EC 3.1.3.5
   H2O + NMN → Phosphate + N Ribosylnicotinamide C11H15N2O5  (cytosol)
   Genes: BFO_RS04800 or surE or BFO_RS08340

3. Purine nucleoside phosphorylase, EC 2.4.2.1
   Phosphate + N Ribosylnicotinamide C11H15N2O5 ⇌ H+ + Nicotinamide + Alpha-D-Ribose 1-phosphate  (cytosol)
   Genes: BFO_RS01345

4. Nucleotide phosphatase, EC 2.4.2.1
   H+ + Nicotinate + Alpha-D-Ribose 1-phosphate → Phosphate + Nicotinate D-ribonucleoside  (cytosol)
   Genes: BFO_RS01345

5. Nicotinate D-ribonucleotide synthase (ATP), EC 2.7.1.173
   ATP + Nicotinate D-ribonucleoside → ADP + H+ + Nicotinate D-ribonucleotide  (cytosol)
   Genes: BFO_RS04800

6. 5'-nucleotidase, EC 3.1.3.5
   H2O + Nicotinate D-ribonucleotide → Phosphate + Nicotinate D-ribonucleoside  (cytosol)
   Genes: surE or BFO_RS08340

Subsystem: NAD Metabolism